Cardiolipin Biosynthesis CL(22:5(4Z,7Z,10Z,13Z,16Z)/18:2(9Z,12Z)/18:0/16:1(9Z)) (SMP0705046)

Organism: Rattus norvegicus
Category: Metabolite Pathway / Metabolic
Propagated by homology from SMP0243272

Description
Cardiolipin (CL) is an important component of the inner mitochondrial membrane where it constitutes about 20% of the total lipid composition. It is essential for the optimal function of numerous enzymes that are involved in mitochondrial energy metabolism (Wikipedia). Cardiolipin biosynthesis occurs mainly in the mitochondria, but there also exists an alternative synthesis route for CDP-diacylglycerol that takes place in the endoplasmic reticulum. This second route may supplement this pathway. All membrane-localized enzymes are coloured dark green in the image. First, dihydroxyacetone phosphate (or glycerone phosphate) from glycolysis is used by the cytosolic enzyme glycerol-3-phosphate dehydrogenase [NAD(+)] to synthesize sn-glycerol 3-phosphate. Second, the mitochondrial outer membrane enzyme glycerol-3-phosphate acyltransferase esterifies an acyl-group to the sn-1 position of sn-glycerol 3-phosphate to form 1-acyl-sn-glycerol 3-phosphate (lysophosphatidic acid or LPA). Third, the enzyme 1-acyl-sn-glycerol-3-phosphate acyltransferase converts LPA into phosphatidic acid (PA or 1,2-diacyl-sn-glycerol 3-phosphate) by esterifying an acyl-group to the sn-2 position of the glycerol backbone. PA is then transferred to the inner mitochondrial membrane to continue cardiolipin synthesis. Fourth, magnesium-dependent phosphatidate cytidylyltransferase catalyzes the conversion of PA into CDP-diacylglycerol. Fifth, CDP-diacylglycerol--glycerol-3-phosphate 3-phosphatidyltransferase synthesizes phosphatidylglycerophosphate (PGP). Sixth, phosphatidylglycerophosphatase and protein-tyrosine phosphatase dephosphorylates PGP to form phosphatidylglycerol (PG). Last, cardiolipin synthase catalyzes the synthesis of cardiolipin by transferring a phosphatidyl group from a second CDP-diacylglycerol to PG. It requires a divalent metal cation cofactor.

References
PMID 15057822, PMID 22673903, PMID 15489334, PMID 15632090